One subsystem of AlgaGEM (anvasquezre/cobrapy_pipeline), a genome-scale metabolic model of an organism or community that the file does not name: 21 reactions and 42 genes.

1. tRNA synthetase class I (W and Y) family protein, EC 6.1.1.1
   ATP_c + L-Tyrosine_c + tRNA(Tyr) -> AMP_c + Pyrophosphate_c + L-Tyrosyl-tRNA(Tyr)  (cytosol)
   Genes: CHLREDRAFT_101947 or CHLREDRAFT_104512 or CHLREDRAFT_139405

2. aminoacyl-tRNA synthetase family protein, EC 6.1.1.7
   ATP_c + L-Alanine_c + tRNA(Ala) <-> AMP_c + Pyrophosphate_c + L-Alanyl-tRNA  (cytosol)
   Genes: CHLREDRAFT_119554 or CHLREDRAFT_38643

3. arginyl-tRNA synthetase, putative / arginine--tRNA ligase, putative, EC 6.1.1.19
   ATP_c + L-Arginine_c + tRNA(Arg) <-> AMP_c + Pyrophosphate_c + L-Arginyl-tRNA(Arg)  (cytosol)
   Genes: CHLREDRAFT_119290

4. asparaginyl-tRNA synthetase, cytoplasmic, putative / asparagine-tRNA ligase, putative, EC 6.1.1.22
   ATP_c + L-Asparagine_c + tRNA(Asn) -> AMP_c + Pyrophosphate_c + L-Asparaginyl-tRNA(Asn)  (cytosol)
   Genes: CHLREDRAFT_117306

5. tRNA synthetase class I (C) family protein, EC 6.1.1.16
   ATP_c + L-Cysteine_c + tRNA(Cys) -> AMP_c + Pyrophosphate_c + L-Cysteinyl-tRNA(Cys)  (cytosol)
   Genes: CHLREDRAFT_153062 or CHLREDRAFT_188223

6. glutamine-tRNA ligase, putative / glutaminyl-tRNA synthetase, putative / GlnRS, putative, EC 6.1.1.18
   ATP_c + L-Glutamine_c + tRNA(Gln) -> AMP_c + Pyrophosphate_c + Glutaminyl-tRNA  (cytosol)
   Genes: At1g25350

7. tRNA synthetase class II (G, H, P and S) family protein, EC 6.1.1.14
   ATP_c + Glycine_c + tRNA(Gly) -> AMP_c + Pyrophosphate_c + Glycyl-tRNA(Gly)  (cytosol)
   Genes: CHLREDRAFT_126079 or CHLREDRAFT_82920

8. histidyl-tRNA synthetase, putative / histidine--tRNA ligase, putative, EC 6.1.1.21
   ATP_c + L-Histidine_c + tRNA(His) -> AMP_c + Pyrophosphate_c + L-Histidyl-tRNA(His)  (cytosol)
   Genes: CHLREDRAFT_112211 or CHLREDRAFT_118195

9. isoleucyl-tRNA synthetase, putative / isoleucine--tRNA ligase, putative, EC 6.1.1.5
   ATP_c + L-Isoleucine_c + tRNA(Ile) -> AMP_c + Pyrophosphate_c + L-Isoleucyl-tRNA(Ile)  (cytosol)
   Genes: CHLREDRAFT_106327 or CHLREDRAFT_139213

10. tRNA synthetase class I (I, L, M and V) family protein, EC 6.1.1.4
   ATP_c + L-Leucine_c + tRNA(Leu) -> AMP_c + Pyrophosphate_c + L-Leucyl-tRNA  (cytosol)
   Genes: CHLREDRAFT_39075

11. lysyl-tRNA synthetase, putative / lysine--tRNA ligase, putative, EC 6.1.1.6
   ATP_c + L-Lysine_c + tRNA(Lys) -> AMP_c + Pyrophosphate_c + L-Lysyl-tRNA(Lys)  (cytosol)
   Genes: AT3G11710 or AT3G13490

12. methionyl-tRNA synthetase / methionine--tRNA ligase / MetRS (cpMetRS), EC 6.1.1.10
   ATP_c + L-Methionine_c + tRNA(Met) -> AMP_c + Pyrophosphate_c + L-Methionyl-tRNA  (cytosol)
   Genes: CHLREDRAFT_104732 or CHLREDRAFT_114761 or CHLREDRAFT_175227

13. formyltransferase, putative, EC 2.1.2.9
   L-Methionyl-tRNA + 10-Formyltetrahydrofolate -> Tetrahydrofolate + N-Formylmethionyl-tRNA  (cytosol)
   Genes: CHLREDRAFT_148884 or CHLREDRAFT_83209

14. tRNA synthetase beta subunit family protein, EC 6.1.1.20
   ATP_c + L-Phenylalanine_c + tRNA(Phe) -> AMP_c + Pyrophosphate_c + L-Phenylalanyl-tRNA(Phe)  (cytosol)
   Genes: CHLREDRAFT_137578 or CHLREDRAFT_166227 or CHLREDRAFT_193500

15. tRNA synthetase class II (G, H, P and S) family protein, EC 6.1.1.15
   ATP_c + L-Proline_c + tRNA(Pro) -> AMP_c + Pyrophosphate_c + L-Prolyl-tRNA(Pro)  (cytosol)
   Genes: CHLREDRAFT_138922 or CHLREDRAFT_186253

16. seryl-tRNA synthetase, putative / serine--tRNA ligase, putative, EC 6.1.1.11
   ATP_c + L-Serine_c + tRNA(Ser) -> AMP_c + Pyrophosphate_c + L-Seryl-tRNA(Ser)  (cytosol)
   Genes: CHLREDRAFT_206186 or CHLREDRAFT_97141

17. threonyl-tRNA synthetase, EC 6.1.1.3
   ATP_c + L-Threonine_c + tRNA(Thr) -> AMP_c + Pyrophosphate_c + L-Threonyl-tRNA(Thr)  (cytosol)
   Genes: CHLREDRAFT_111453 or CHLREDRAFT_167047

18. tRNA synthetase class I (W and Y) family protein, EC 6.1.1.2
   ATP_c + L-Tryptophan_c + tRNA(Trp) -> AMP_c + Pyrophosphate_c + L-Tryptophanyl-tRNA(Trp)  (cytosol)
   Genes: CHLREDRAFT_192647 or CHLREDRAFT_58645

19. valyl-tRNA synthetase / valine--tRNA ligase (VALRS), EC 6.1.1.9
   ATP_c + L-Valine_c + tRNA(Val) -> AMP_c + Pyrophosphate_c + L-Valyl-tRNA(Val)  (cytosol)
   Genes: CHLREDRAFT_136266 or CHLREDRAFT_143082 or CHLREDRAFT_56638

20. aspartyl-tRNA synthetase, putative / aspartate--tRNA ligase, putative, EC 6.1.1.12
   tRNA(Asp) + L-Aspartate_c + ATP_c -> L-Aspartyl-tRNA(Asp) + Pyrophosphate_c + AMP_c  (cytosol)
   Genes: CHLREDRAFT_191617 or CHLREDRAFT_196583

21. glutamate-tRNA ligase (glutamyl-tRNA synthetase) (GluRS), putative, EC 6.1.1.17
   tRNA(Glu) + L-Glutamate_c + ATP_c -> L-Glutamyl-tRNA(Glu) + Pyrophosphate_c + AMP_c  (cytosol)
   Genes: CHLREDRAFT_195543 or CHLREDRAFT_195574

Subsystem: Aminoacyl-tRNA biosynthesis